Metabolic pathways - Vibrio aquimaris (part 6 of 8)
KEGG pathway vaq01100
Organism: Vibrio aquimaris (Prokaryotes > Bacteria > other Gammaproteobacteria > Vibrio)
The steps and any description are KEGG's general ones. This genome's genes are matched to them by orthology.
Only part of this genome's gene assignments is listed here.

Further reactions:
- Prephenate <=> 3-(4-Hydroxyphenyl)pyruvate. Prephenate + NAD+ <=> 3-(4-Hydroxyphenyl)pyruvate + CO2 + NADH + H+ (R01728, EC 1.3.1.12). Catalysed by chorismate mutase / prephenate dehydrogenase: tyrA.
- L-Glutamate <=> 4-Aminobutanoate. L-Glutamate <=> 4-Aminobutanoate + CO2 (R00261, EC 4.1.1.15). Catalysed by glutamate decarboxylase: gadB.
- Prephenate <=> L-Arogenate. Oxaloacetate + L-Arogenate <=> L-Aspartate + Prephenate (R01731, EC 2.6.1.57). Catalysed by aromatic-amino-acid transaminase: aspC.
- alpha-D-Glucose 6-phosphate <=> D-Glucose 1-phosphate. D-Glucose 1-phosphate <=> alpha-D-Glucose 6-phosphate (R00959, EC 5.4.2.2). Catalysed by phosphoglucomutase: pgm.
- L-Arogenate <=> L-Phenylalanine. L-Arogenate <=> L-Phenylalanine + H2O + CO2 (R00691, EC 4.2.1.51). Catalysed by chorismate mutase / prephenate dehydratase: pheA.
- N,N'-Diacetyllegionaminate <=> CMP-N,N'-diacetyllegionaminate. CTP + N,N'-Diacetyllegionaminate <=> CMP-N,N'-diacetyllegionaminate + Diphosphate (R10182, EC 2.7.7.82). Catalysed by CMP-N,N'-diacetyllegionaminic acid synthase: neuA1 (FIV01_00050).
- N-Acetyl-D-glucosamine <=> N-Acetyl-D-glucosamine 6-phosphate. ATP + N-Acetyl-D-glucosamine <=> ADP + N-Acetyl-D-glucosamine 6-phosphate (R01201, EC 2.7.1.59). Catalysed by N-acetylglucosamine kinase: nagK1 (FIV01_07690).
- UDP-N-acetyl-alpha-D-glucosamine <=> UDP-N-acetyl-D-mannosamine (R00420, EC 5.1.3.14). Catalysed by UDP-N-acetylglucosamine 2-epimerase (non-hydrolysing): wecB (FIV01_03410).
- Hexadecanoic acid <=> Palmitoyl-CoA. ATP + Hexadecanoic acid + CoA <=> AMP + Palmitoyl-CoA + Diphosphate (R01280, EC 6.2.1.3). Catalysed by long-chain-fatty-acid---CoA ligase: FIV01_02255, FIV01_02895, fadD (FIV01_09930).
- D-Ribose 5-phosphate <=> 5-Phospho-alpha-D-ribose 1-diphosphate. ATP + D-Ribose 5-phosphate <=> AMP + 5-Phospho-alpha-D-ribose 1-diphosphate (R01049, EC 2.7.6.1). Catalysed by ribose-phosphate pyrophosphokinase: prs (FIV01_04000).
- 2-Oxoadipate <=> Glutaryl-CoA. 2-Oxoadipate + CoA + NAD+ <=> Glutaryl-CoA + CO2 + NADH + H+ (R01933, EC 1.2.1.-). Catalysed by dihydrolipoyl dehydrogenase: pdhD, lpdA; 2-oxoglutarate dehydrogenase E2 component (dihydrolipoamide succinyltransferase): sucB.
- Malonyl-[acyl-carrier protein] + Hexadecanoyl-[acp] <=> 3-Oxostearoyl-[acp]. Hexadecanoyl-[acp] + Malonyl-[acyl-carrier protein] <=> 3-Oxostearoyl-[acp] + Acyl-carrier protein + CO2 (R07762, EC 2.3.1.179, 2.3.1.41). Catalysed by 3-oxoacyl-[acyl-carrier-protein] synthase I: fabB; 3-oxoacyl-[acyl-carrier-protein] synthase II: fabF.
- 3-Oxostearoyl-[acp] <=> (3R)-3-Hydroxyoctadecanoyl-[acyl-carrier protein]. 3-Oxostearoyl-[acp] + NADPH + H+ <=> (3R)-3-Hydroxyoctadecanoyl-[acyl-carrier protein] + NADP+ (R07763, EC 1.1.1.100). Catalysed by 3-oxoacyl-[acyl-carrier protein] reductase: fabG1, fabG2.
- (3R)-3-Hydroxyoctadecanoyl-[acyl-carrier protein] <=> (2E)-Octadecenoyl-[acp]. (3R)-3-Hydroxyoctadecanoyl-[acyl-carrier protein] <=> (2E)-Octadecenoyl-[acp] + H2O (R07764, EC 2.3.1.-, 4.2.1.-). Catalysed by 3-hydroxyacyl-[acyl-carrier-protein] dehydratase: fabZ.
- Retinol <=> Retinal. Retinol + NAD+ <=> Retinal + NADH + H+ (R02124, EC 1.1.1.1). Catalysed by S-(hydroxymethyl)glutathione dehydrogenase / alcohol dehydrogenase: frmA (FIV01_20050).
- CoA <=> Acyl-carrier protein. CoA + Apo-[acyl-carrier protein] <=> Adenosine 3',5'-bisphosphate + Acyl-carrier protein (R01625, EC 2.7.8.7). Catalysed by holo-[acyl-carrier protein] synthase: acpS (FIV01_02400); enterobactin synthetase component D / holo-[acyl-carrier protein] synthase: npt (FIV01_16665).
- Acyl-carrier protein <=> Pantetheine 4'-phosphate. Acyl-carrier protein + H2O <=> Pantetheine 4'-phosphate + Apo-[acyl-carrier protein] (R01623, EC 3.1.4.14). Catalysed by acyl carrier protein phosphodiesterase: acpH (FIV01_16105).
- Pantetheine 4'-phosphate <=> Dephospho-CoA. Dephospho-CoA + H2O <=> Pantetheine 4'-phosphate + AMP (R03036, EC 3.6.1.9). Catalysed by nucleoside triphosphate diphosphatase: mazG (FIV01_02420).
- Acetoacetyl-CoA <=> Acetoacetate. ATP + Acetoacetate + CoA <=> AMP + Diphosphate + Acetoacetyl-CoA (R01357, EC 6.2.1.16). Catalysed by acetoacetyl-CoA synthetase: acs2 (FIV01_20405).
- (S)-3-Hydroxybutanoyl-CoA <=> (R)-3-Hydroxybutanoyl-CoA (R03276, EC 5.1.2.3). Catalysed by 3-hydroxyacyl-CoA dehydrogenase / enoyl-CoA hydratase / 3-hydroxybutyryl-CoA epimerase: fadJ; 3-hydroxyacyl-CoA dehydrogenase / enoyl-CoA hydratase / 3-hydroxybutyryl-CoA epimerase / enoyl-CoA isomerase: fadB.
- (R)-3-Hydroxybutanoyl-CoA <=> Poly-beta-hydroxybutyrate. n (R)-3-Hydroxybutanoyl-CoA <=> Poly-beta-hydroxybutyrate + n CoA (R04254, EC 2.3.1.304). Catalysed by poly[(R)-3-hydroxyalkanoate] polymerase subunit PhaC: phbC (FIV01_20295).
- Crotonoyl-CoA <=> Butanoyl-CoA. Butanoyl-CoA + NAD+ <=> Crotonoyl-CoA + NADH + H+ (R01171, EC 1.3.1.44). Catalysed by enoyl-[acyl-carrier protein] reductase / trans-2-enoyl-CoA reductase (NAD+): FIV01_05920.
- 3-Oxopropanoate <=> beta-Alanine. L-Alanine + 3-Oxopropanoate <=> Pyruvate + beta-Alanine (R00907, EC 2.6.1.18). Catalysed by beta-alanine--pyruvate transaminase: FIV01_04120.
- Propanoyl-CoA <=> Propanoyl phosphate. Propanoyl-CoA + Orthophosphate <=> Propanoyl phosphate + CoA (R00921, EC 2.3.1.8). Catalysed by phosphate acetyltransferase: pta.
- Propanoyl-CoA <=> 2-Methylacetoacetyl-CoA. Propanoyl-CoA + Acetyl-CoA <=> CoA + 2-Methylacetoacetyl-CoA (R00927, EC 2.3.1.16). Catalysed by acetyl-CoA acyltransferase: fadI, fadA.
- Propanoyl-CoA <=> Enzyme N6-(S-propyldihydrolipoyl)lysine. Propanoyl-CoA + Enzyme N6-(dihydrolipoyl)lysine <=> CoA + Enzyme N6-(S-propyldihydrolipoyl)lysine (R10998, EC 2.3.1.168). Catalysed by 2-oxoisovalerate dehydrogenase E2 component (dihydrolipoyl transacylase): pdhC.
- Fumarate <=> L-Aspartate. L-Aspartate <=> Fumarate + Ammonia (R00490, EC 4.3.1.1). Catalysed by aspartate ammonia-lyase: aspA (FIV01_13500).
- L-Glutamate <=> L-Glutamine. L-Glutamine + H2O <=> L-Glutamate + Ammonia (R00256, EC 3.5.1.2, 6.3.5.5). Catalysed by glutaminase: glsA1 (FIV01_01910), glsA2 (FIV01_09990); carbamoyl-phosphate synthase large subunit: carB1; carbamoyl-phosphate synthase small subunit: carA.
- L-Glutamate <=> D-Glutamate (R00260, EC 5.1.1.3). Catalysed by glutamate racemase: murI (FIV01_13730).
- 2-Oxoglutarate <=> L-Glutamate. 2 L-Glutamate + NADP+ <=> L-Glutamine + 2-Oxoglutarate + NADPH + H+ (R00114, EC 1.4.1.13). Catalysed by glutamate synthase (NADPH) large chain: gltB; glutamate synthase (NADPH) small chain: gltD.
- L-Glutamate <=> (S)-1-Pyrroline-5-carboxylate. (S)-1-Pyrroline-5-carboxylate + NAD+ + 2 H2O <=> L-Glutamate + NADH + H+ (R00707, EC 1.2.1.88). Catalysed by RHH-type transcriptional regulator, proline utilization regulon repressor / proline dehydrogenase / delta 1-pyrroline-5-carboxylate dehydrogenase: putA.
- 2-Oxoglutarate <=> L-Glutamate. L-Glutamate + NAD+ + H2O <=> 2-Oxoglutarate + Ammonia + NADH + H+ (R00243, EC 1.4.1.2). Catalysed by glutamate dehydrogenase: gdhB (FIV01_07130).
- (4R)-4-Hydroxy-2-oxoglutarate <=> L-erythro-4-Hydroxyglutamate. L-erythro-4-Hydroxyglutamate + 2-Oxoglutarate <=> (4R)-4-Hydroxy-2-oxoglutarate + L-Glutamate (R05052, EC 2.6.1.1). Catalysed by aspartate aminotransferase: tyrB.
- L-erythro-4-Hydroxyglutamate <=> L-1-Pyrroline-3-hydroxy-5-carboxylate. L-1-Pyrroline-3-hydroxy-5-carboxylate + NAD+ + 2 H2O <=> L-erythro-4-Hydroxyglutamate + NADH + H+ (R04444, EC 1.2.1.88). Catalysed by RHH-type transcriptional regulator, proline utilization regulon repressor / proline dehydrogenase / delta 1-pyrroline-5-carboxylate dehydrogenase: putA.
- L-erythro-4-Hydroxyglutamate <=> L-1-Pyrroline-3-hydroxy-5-carboxylate. L-1-Pyrroline-3-hydroxy-5-carboxylate + NADP+ + 2 H2O <=> L-erythro-4-Hydroxyglutamate + NADPH + H+ (R04445, EC 1.2.1.88). Catalysed by RHH-type transcriptional regulator, proline utilization regulon repressor / proline dehydrogenase / delta 1-pyrroline-5-carboxylate dehydrogenase: putA.
- L-erythro-4-Hydroxyglutamate <=> L-4-Hydroxyglutamate semialdehyde. L-erythro-4-Hydroxyglutamate + NADH + H+ <=> L-4-Hydroxyglutamate semialdehyde + NAD+ + H2O (R05051, EC 1.2.1.88). Catalysed by RHH-type transcriptional regulator, proline utilization regulon repressor / proline dehydrogenase / delta 1-pyrroline-5-carboxylate dehydrogenase: putA.
- L-Serine + Glyoxylate <=> Glycine + Hydroxypyruvate. L-Serine + Pyruvate <=> Hydroxypyruvate + L-Alanine (R00585, EC 2.6.1.51). Catalysed by alanine-glyoxylate transaminase / serine-glyoxylate transaminase / serine-pyruvate transaminase: pucG.
- Glycine <=> L-2-Amino-3-oxobutanoic acid. Acetyl-CoA + Glycine <=> CoA + L-2-Amino-3-oxobutanoic acid (R00371, EC 2.3.1.29). Catalysed by glycine C-acetyltransferase: kbl (FIV01_20350).
- Glycine <=> L-Threonine. L-Threonine <=> Glycine + Acetaldehyde (R00751, EC 4.1.2.48). Catalysed by threonine aldolase: ltaE (FIV01_14755).
- L-Threonine <=> L-2-Amino-3-oxobutanoic acid. L-Threonine + NAD+ <=> L-2-Amino-3-oxobutanoic acid + NADH + H+ (R01465, EC 1.1.1.103). Catalysed by threonine 3-dehydrogenase: tdh (FIV01_20355).
- Glycine <=> Hydrogen cyanide. Glycine + 2 Acceptor <=> Hydrogen cyanide + CO2 + 2 Reduced acceptor (R05704, EC 1.4.99.5). Catalysed by hydrogen cyanide synthase HcnC: hcnC (FIV01_19435).
- Ammonia <=> Carbamoyl phosphate. ATP + Ammonia + HCO3- <=> ADP + Carbamoyl phosphate + H2O (R00150, EC 2.7.2.2). Catalysed by carbamate kinase: arcC1 (FIV01_13520).
- L-Aspartate <=> D-Aspartate (R00491, EC 5.1.1.13). Catalysed by aspartate racemase: FIV01_20310.
- Pyruvate <=> (S)-Lactate. (S)-Lactate + 2 Ferricytochrome c <=> Pyruvate + 2 Ferrocytochrome c + 2 H+ (R00196, EC 1.1.2.3). Catalysed by L-lactate dehydrogenase (cytochrome): lldD (FIV01_16505).
- Acetate <=> Acetyl adenylate. ATP + Acetate <=> Diphosphate + Acetyl adenylate (R00316, EC 6.2.1.1). Catalysed by acetyl-CoA synthetase: acs1.
- Acetyl adenylate <=> Acetyl-CoA. Acetyl adenylate + CoA <=> AMP + Acetyl-CoA (R00236, EC 6.2.1.1). Catalysed by acetyl-CoA synthetase: acs1.
- Acetaldehyde <=> Acetate. Acetaldehyde + NADP+ + H2O <=> Acetate + NADPH + H+ (R00711, EC 1.2.1.-). Catalysed by aldehyde dehydrogenase: aldB (FIV01_20100).
- Acetyl phosphate <=> Acetate. Acetyl phosphate + H2O <=> Acetate + Orthophosphate (R00317, EC 3.6.1.7). Catalysed by acylphosphatase: acyP (FIV01_07020).
- Pyruvate <=> Acetyl-CoA. Pyruvate + CoA + NAD+ <=> Acetyl-CoA + CO2 + NADH + H+ (R00209, EC 1.2.1.104). Catalysed by pyruvate dehydrogenase E1 component: aceE (FIV01_12325); dihydrolipoyl dehydrogenase: pdhD, lpdA; pyruvate dehydrogenase E2 component (dihydrolipoyllysine-residue acetyltransferase): aceF (FIV01_12320).
- Pyruvate <=> Acetyl-CoA. Acetyl-CoA + Formate <=> CoA + Pyruvate (R00212, EC 2.3.1.54). Catalysed by formate C-acetyltransferase: pflB (FIV01_09070).
- Pyruvate <=> (R)-Lactate. (R)-Lactate + NAD+ <=> Pyruvate + NADH + H+ (R00704, EC 1.1.1.28). Catalysed by D-lactate dehydrogenase (quinone): dld (FIV01_08440); D-lactate dehydrogenase: ldhA (FIV01_16475).
- Pyruvate <=> L-Cysteine. L-Cysteine + H2O <=> Hydrogen sulfide + Pyruvate + Ammonia (R00782, EC 4.4.1.13). Catalysed by cysteine-S-conjugate beta-lyase: metC.
- L-Cystine <=> Thiocysteine. L-Cystine + H2O <=> Pyruvate + Ammonia + Thiocysteine (R02408, EC 4.4.1.13). Catalysed by cysteine-S-conjugate beta-lyase: metC.
- L-Cysteate <=> 3-Sulfopyruvate. L-Cysteate + 2-Oxoglutarate <=> 3-Sulfopyruvate + L-Glutamate (R02433, EC 2.6.1.1). Catalysed by aspartate aminotransferase: tyrB.
- D-Alanine <=> D-Alanyl-D-alanine. ATP + 2 D-Alanine <=> ADP + Orthophosphate + D-Alanyl-D-alanine (R01150, EC 6.3.2.4). Catalysed by D-alanine-D-alanine ligase: ddl (FIV01_15735).
- Pyruvate <=> Mercaptopyruvate. Mercaptopyruvate + Thioredoxin <=> Hydrogen sulfide + Pyruvate + Thioredoxin disulfide (R03105, EC 2.8.1.2). Catalysed by thiosulfate/3-mercaptopyruvate sulfurtransferase: sseA (FIV01_16145).
- 3-Sulfinylpyruvate <=> 3-Sulfino-L-alanine. 3-Sulfino-L-alanine + 2-Oxoglutarate <=> 3-Sulfinylpyruvate + L-Glutamate (R02619, EC 2.6.1.1). Catalysed by aspartate aminotransferase: tyrB.
- 3-Sulfino-L-alanine <=> L-Cysteine. L-Cysteine + Oxygen <=> 3-Sulfino-L-alanine (R00893, EC 1.13.11.20). Catalysed by cysteine dioxygenase: cdoA (FIV01_19485).
- L-Cysteine + [Enzyme]-cysteine <=> [Enzyme]-S-sulfanylcysteine. [Enzyme]-cysteine + L-Cysteine <=> [Enzyme]-S-sulfanylcysteine + L-Alanine (R07460, EC 2.8.1.7). Catalysed by cysteine desulfurase: iscS (FIV01_02840).
- 3-Sulfino-L-alanine <=> Hypotaurine. 3-Sulfino-L-alanine <=> Hypotaurine + CO2 (R02466, EC 4.1.1.15). Catalysed by glutamate decarboxylase: gadB.
- Taurine <=> L-Cysteate. L-Cysteate <=> Taurine + CO2 (R01682, EC 4.1.1.15). Catalysed by glutamate decarboxylase: gadB.
- Taurine <=> Sulfoacetaldehyde. Taurine + Pyruvate <=> Sulfoacetaldehyde + L-Alanine (R05652, EC 2.6.1.77). Catalysed by taurine-pyruvate aminotransferase: tpa (FIV01_09475).
- Pyruvate <=> (R)-Lactate. (R)-Lactate + Quinone <=> Pyruvate + Hydroquinone (R11591, EC 1.1.5.12). Catalysed by D-lactate dehydrogenase (quinone): dld.
- Mercaptopyruvate <=> L-Cysteine. L-Cysteine + 2-Oxoglutarate <=> Mercaptopyruvate + Glutamate (R00896, EC 2.6.1.1). Catalysed by aspartate aminotransferase: tyrB.
- Methylglyoxal <=> Hydroxyacetone. Methylglyoxal + NADPH + H+ <=> Hydroxyacetone + NADP+ (R02528, EC 1.1.1.-). Catalysed by NADP-dependent alcohol dehydrogenase: yqhD (FIV01_15455).
- Phosphoenolpyruvate <=> Pyruvate. Nucleoside triphosphate + Pyruvate <=> NDP + Phosphoenolpyruvate (R02320, EC 2.7.1.40). Catalysed by pyruvate kinase: pykF, pykA.
- Phosphoenolpyruvate <=> Enolpyruvoyl-2-diphospho-5'-guanosine. Phosphoenolpyruvate + GTP <=> Enolpyruvoyl-2-diphospho-5'-guanosine + Diphosphate (R12646, EC 2.7.7.105). Catalysed by 2-phospho-L-lactate/phosphoenolpyruvate guanylyltransferase: cofC.
- Enolpyruvoyl-2-diphospho-5'-guanosine <=> Dehydro coenzyme F420-0. Enolpyruvoyl-2-diphospho-5'-guanosine + 7,8-Didemethyl-8-hydroxy-5-deazariboflavin <=> GMP + Dehydro coenzyme F420-0 (R12648, EC 2.7.8.28). Catalysed by LPPG:FO 2-phospho-L-lactate transferase: cofD.
- Oxaloacetate <=> L-Aspartate. L-Aspartate + H2O + Oxygen <=> Oxaloacetate + Ammonia + Hydrogen peroxide (R00357, EC 1.4.3.16). Catalysed by L-aspartate oxidase: nadB.
- Glyoxylate <=> Glycolate. Glycolate + NAD+ <=> Glyoxylate + NADH + H+ (R00717, EC 1.1.1.29). Catalysed by glycerate dehydrogenase: FIV01_12745.
- 2-Oxoglutarate <=> Succinyl-CoA. 2-Oxoglutarate + CoA + NAD+ <=> Succinyl-CoA + CO2 + NADH + H+ (R08549, EC 1.2.1.105). Catalysed by 2-oxoglutarate dehydrogenase E1 component: sucA; dihydrolipoyl dehydrogenase: pdhD, lpdA; 2-oxoglutarate dehydrogenase E2 component (dihydrolipoamide succinyltransferase): sucB.
- D-Glutamate <=> D-Glutamine. D-Glutamine + H2O <=> D-Glutamate + Ammonia (R01579, EC 3.5.1.2). Catalysed by glutaminase: glsA1, glsA2.
- 2-Methylprop-2-enoyl-CoA <=> (S)-3-Hydroxyisobutyryl-CoA. 2-Methylprop-2-enoyl-CoA + H2O <=> (S)-3-Hydroxyisobutyryl-CoA (R04224, EC 4.2.1.17). Catalysed by 3-hydroxyacyl-CoA dehydrogenase / enoyl-CoA hydratase / 3-hydroxybutyryl-CoA epimerase: fadJ; 3-hydroxyacyl-CoA dehydrogenase / enoyl-CoA hydratase / 3-hydroxybutyryl-CoA epimerase / enoyl-CoA isomerase: fadB.
- (S)-3-Hydroxyisobutyrate <=> (S)-Methylmalonate semialdehyde. (S)-3-Hydroxyisobutyrate + NAD+ <=> (S)-Methylmalonate semialdehyde + NADH + H+ (R05066, EC 1.1.1.31). Catalysed by 3-hydroxyisobutyrate dehydrogenase: garR (FIV01_08200), mmsB (FIV01_15995).
- (S)-Methylmalonate semialdehyde <=> Propanoyl-CoA. (S)-Methylmalonate semialdehyde + CoA + NAD+ <=> Propanoyl-CoA + CO2 + NADH + H+ (R00935, EC 1.2.1.27). Catalysed by malonate-semialdehyde dehydrogenase (acetylating) / methylmalonate-semialdehyde dehydrogenase: mmsA1, mmsA2.
- (S)-Methylmalonate semialdehyde <=> L-3-Aminoisobutanoate. L-Alanine + (S)-Methylmalonate semialdehyde <=> Pyruvate + L-3-Aminoisobutanoate (R04187, EC 2.6.1.18). Catalysed by beta-alanine--pyruvate transaminase: FIV01_04120.
- 2-Methylpropanoyl-CoA <=> [Dihydrolipoyllysine-residue (2-methylpropanoyl)transferase] S-(2-methylpropanoyl)dihydrolipoyllysine. 2-Methylpropanoyl-CoA + Enzyme N6-(dihydrolipoyl)lysine <=> CoA + [Dihydrolipoyllysine-residue (2-methylpropanoyl)transferase] S-(2-methylpropanoyl)dihydrolipoyllysine (R02662, EC 2.3.1.168). Catalysed by 2-oxoisovalerate dehydrogenase E2 component (dihydrolipoyl transacylase): pdhC.
- D-Phenylalanine <=> Phenylpyruvate. D-Phenylalanine + H2O + Quinone <=> Phenylpyruvate + Ammonia + Hydroquinone (R01374, EC 1.4.5.1). Catalysed by D-amino-acid dehydrogenase: dadA (FIV01_03185).
- Phenylpyruvate <=> 2-Hydroxyphenylacetate. Phenylpyruvate + Oxygen <=> 2-Hydroxyphenylacetate + CO2 (R01372, EC 1.13.11.27). Catalysed by 4-hydroxyphenylpyruvate dioxygenase: hpd1, hpd2.
- L-Phenylalanine <=> N-Acetyl-L-phenylalanine. Acetyl-CoA + L-Phenylalanine <=> CoA + N-Acetyl-L-phenylalanine (R00693, EC 2.3.1.53). Catalysed by L-phenylalanine/L-methionine N-acetyltransferase: speG (FIV01_19585).
- L-Phenylalanine <=> 2-Phenylacetamide. L-Phenylalanine + Oxygen <=> 2-Phenylacetamide + CO2 (R00698, EC 1.11.1.21). Catalysed by catalase-peroxidase: katG (FIV01_16720).
- L-Phenylalanine <=> L-Tyrosine. Tetrahydrobiopterin + L-Phenylalanine + Oxygen <=> Dihydrobiopterin + L-Tyrosine + H2O (R01795, EC 1.14.16.1). Catalysed by phenylalanine-4-hydroxylase: phhA (FIV01_20410).
- 4-Coumaryl alcohol <=> p-Hydroxyphenyl lignin (R04007, EC 1.11.1.21). Catalysed by catalase-peroxidase: katG.
- Coniferyl alcohol <=> Guaiacyl lignin (R02596, EC 1.11.1.21). Catalysed by catalase-peroxidase: katG.
- Sinapyl alcohol <=> Syringyl lignin (R03919, EC 1.11.1.21). Catalysed by catalase-peroxidase: katG.
- Itaconate <=> Itaconyl-CoA. ATP + Itaconate + CoA <=> ADP + Orthophosphate + Itaconyl-CoA (R02404, EC 6.2.1.5). Catalysed by succinyl-CoA synthetase alpha subunit: sucD; succinyl-CoA synthetase beta subunit: sucC.
- Glycerone phosphate <=> Methylglyoxal. Glycerone phosphate <=> Methylglyoxal + Orthophosphate (R01016, EC 4.2.3.3). Catalysed by methylglyoxal synthase: mgsA (FIV01_15440).
- GTP <=> GMP. GTP + H2O <=> GMP + Diphosphate (R00426, EC 3.6.1.9). Catalysed by nucleoside triphosphate diphosphatase: mazG.
- GTP <=> Guanosine 3'-diphosphate 5'-triphosphate. ATP + GTP <=> AMP + Guanosine 3'-diphosphate 5'-triphosphate (R00429, EC 2.7.6.5). Catalysed by GTP pyrophosphokinase: relA (FIV01_02415); GTP diphosphokinase / guanosine-3',5'-bis(diphosphate) 3'-diphosphatase: spoT (FIV01_00640).
- Guanosine 3'-diphosphate 5'-triphosphate <=> Guanosine 3',5'-bis(diphosphate). Guanosine 3'-diphosphate 5'-triphosphate + H2O <=> Guanosine 3',5'-bis(diphosphate) + Orthophosphate (R03409, EC 3.6.1.11, 3.6.1.40). Catalysed by exopolyphosphatase / guanosine-5'-triphosphate,3'-diphosphate pyrophosphatase: ppx (FIV01_03025), gppA (FIV01_14040).
- Guanosine 3',5'-bis(diphosphate) <=> GDP. Guanosine 3',5'-bis(diphosphate) + H2O <=> GDP + Diphosphate (R00336, EC 3.1.7.2). Catalysed by GTP diphosphokinase / guanosine-3',5'-bis(diphosphate) 3'-diphosphatase: spoT.
- GDP <=> GTP. GTP + Pyruvate <=> GDP + Phosphoenolpyruvate (R00430, EC 2.7.1.40). Catalysed by pyruvate kinase: pykF, pykA.
- GTP <=> 3',5'-Cyclic GMP. GTP <=> 3',5'-Cyclic GMP + Diphosphate (R00434, EC 4.6.1.1). Catalysed by adenylate cyclase, class 1: cyaA (FIV01_13945).
- GMP <=> Guanosine. ATP + Guanosine <=> ADP + GMP (R01228, EC 2.7.1.73). Catalysed by inosine kinase: gsk1 (FIV01_06055), gsk2 (FIV01_15425).
- Guanine <=> GMP. GMP + Diphosphate <=> Guanine + 5-Phospho-alpha-D-ribose 1-diphosphate (R01229, EC 2.4.2.22, 2.4.2.8). Catalysed by hypoxanthine phosphoribosyltransferase: hpt (FIV01_12305); xanthine phosphoribosyltransferase: gpt (FIV01_11325).
- Xanthine <=> Xanthosine 5'-phosphate. Xanthosine 5'-phosphate + Diphosphate <=> Xanthine + 5-Phospho-alpha-D-ribose 1-diphosphate (R02142, EC 2.4.2.22, 2.4.2.8). Catalysed by hypoxanthine phosphoribosyltransferase: hpt; xanthine phosphoribosyltransferase: gpt.
- Xanthosine 5'-phosphate <=> Xanthosine. Xanthosine 5'-phosphate + H2O <=> Xanthosine + Orthophosphate (R02719, EC 3.1.3.5). Catalysed by 5'-nucleotidase: FIV01_16160; 5'/3'-nucleotidase: surE; 5'-nucleotidase / UDP-sugar diphosphatase: yfkN.
- Xanthosine <=> Xanthine. Xanthosine + Orthophosphate <=> Xanthine + alpha-D-Ribose 1-phosphate (R02297, EC 2.4.2.1). Catalysed by purine-nucleoside phosphorylase: deoD1, deoD2.
- dGTP <=> dGMP. dGTP + H2O <=> dGMP + Diphosphate (R01855, EC 3.6.1.-). Catalysed by XTP/dITP diphosphohydrolase: rdgB (FIV01_01935).
- dGTP <=> Deoxyguanosine. dGTP + H2O <=> Deoxyguanosine + Triphosphate (R01856, EC 3.1.5.1). Catalysed by dGTPase: dgt (FIV01_09720).
- Deoxyguanosine <=> dGMP. dGMP + H2O <=> Deoxyguanosine + Orthophosphate (R01968, EC 3.1.3.5, 3.1.3.89). Catalysed by 5'-nucleotidase: FIV01_16160; 5'/3'-nucleotidase: surE; 5'-deoxynucleotidase: yfbR (FIV01_09690); 5'-nucleotidase / UDP-sugar diphosphatase: yfkN.
- Deoxyguanosine <=> Guanine. Deoxyguanosine + Orthophosphate <=> Guanine + 2-Deoxy-D-ribose 1-phosphate (R01969, EC 2.4.2.1). Catalysed by purine-nucleoside phosphorylase: deoD1, deoD2.
- GTP <=> dGTP. GTP + Formate <=> dGTP + CO2 + H2O (R11633, EC 1.1.98.6). Catalysed by ribonucleoside-triphosphate reductase (formate): nrdD (FIV01_15395).
- Dihydrofolate <=> Folate. Dihydrofolate + NAD+ <=> Folate + NADH + H+ (R02235, EC 1.5.1.3). Catalysed by dihydrofolate reductase: dhfrIII.
- Folate <=> Tetrahydrofolate. Tetrahydrofolate + 2 NAD+ <=> Folate + 2 NADH + 2 H+ (R00937, EC 1.5.1.3). Catalysed by dihydrofolate reductase: dhfrIII.
- Tetrahydrofolate <=> 10-Formyltetrahydrofolate. 10-Formyltetrahydrofolate + H2O <=> Formate + Tetrahydrofolate (R00944, EC 3.5.1.10). Catalysed by formyltetrahydrofolate deformylase: purU1 (FIV01_09965), purU2 (FIV01_10200).
- Folinic acid <=> 5,10-Methenyltetrahydrofolate. ATP + Folinic acid + H+ <=> ADP + Orthophosphate + 5,10-Methenyltetrahydrofolate (R02301, EC 6.3.3.2). Catalysed by 5-formyltetrahydrofolate cyclo-ligase: FIV01_02295.
- Tetrahydrofolate <=> 10-Formyltetrahydrofolate. L-Methionyl-tRNA + 10-Formyltetrahydrofolate <=> Tetrahydrofolate + N-Formylmethionyl-tRNA (R03940, EC 2.1.2.9). Catalysed by methionyl-tRNA formyltransferase: arnA (FIV01_00035), fmt (FIV01_00315).
- Tetrahydrofolate <=> 5,10-Methenyltetrahydrofolate. 5'-Phosphoribosylglycinamide + 5,10-Methenyltetrahydrofolate + H2O <=> 5'-Phosphoribosyl-N-formylglycinamide + Tetrahydrofolate (R04326, EC 2.1.2.2). Catalysed by phosphoribosylglycinamide formyltransferase 1: purN.
- Folate <=> Tetrahydrofolate. Tetrahydrofolate + 2 NADP+ <=> Folate + 2 NADPH + 2 H+ (R00940, EC 1.5.1.3). Catalysed by dihydrofolate reductase: dhfrIII.
- Dihydrofolate <=> Folate. Dihydrofolate + NADP+ <=> Folate + NADPH + H+ (R02236, EC 1.5.1.3). Catalysed by dihydrofolate reductase: dhfrIII.
- Thiosulfate <=> Sulfite. Thiosulfate + Cyanide ion <=> Sulfite + Thiocyanate (R01931, EC 2.8.1.1). Catalysed by thiosulfate/3-mercaptopyruvate sulfurtransferase: sseA; thiosulfate sulfurtransferase: glpE2 (FIV01_13805).
- Sulfite <=> Sulfate. Sulfite + H2O + 2 Ferricytochrome c <=> Sulfate + 2 Ferrocytochrome c + 2 H+ (R00528, EC 1.8.2.1). Catalysed by sulfite dehydrogenase (cytochrome) subunit A: FIV01_18305.
- P1,P4-Bis(5'-adenosyl)tetraphosphate <=> ADP. P1,P4-Bis(5'-adenosyl)tetraphosphate + H2O <=> 2 ADP (R00125, EC 3.6.1.41). Catalysed by bis(5'-nucleosyl)-tetraphosphatase (symmetrical): apaH (FIV01_12560).
- AMP <=> Adenine. AMP + H2O <=> Adenine + D-Ribose 5-phosphate (R00182, EC 3.2.2.4). Catalysed by pyrimidine/purine-5'-nucleotide nucleosidase: ygdH (FIV01_10795).
- Adenosine <=> Adenine. Adenosine + Orthophosphate <=> Adenine + alpha-D-Ribose 1-phosphate (R01561, EC 2.4.2.1). Catalysed by purine-nucleoside phosphorylase: deoD1, deoD2; purine-nucleoside/S-methyl-5'-thioadenosine phosphorylase / adenosine deaminase: yfiH.
- AMP <=> Adenine. AMP + Diphosphate <=> Adenine + 5-Phospho-alpha-D-ribose 1-diphosphate (R00190, EC 2.4.2.7). Catalysed by adenine phosphoribosyltransferase: apt (FIV01_10280), pyrE2 (FIV01_18625).
- ATP <=> AMP. ATP + H2O <=> AMP + Diphosphate (R00087, EC 3.6.1.9). Catalysed by nucleoside triphosphate diphosphatase: mazG.
- ATP <=> 3',5'-Cyclic AMP. ATP <=> 3',5'-Cyclic AMP + Diphosphate (R00089, EC 4.6.1.1). Catalysed by adenylate cyclase, class 1: cyaA.
- 3',5'-Cyclic AMP <=> AMP. 3',5'-Cyclic AMP + H2O <=> AMP (R00191, EC 3.1.4.53). Catalysed by 3',5'-cyclic-AMP phosphodiesterase: cpdA1 (FIV01_11045), cpdA2 (FIV01_11925).
- dATP <=> dADP. dATP + Pyruvate <=> dADP + Phosphoenolpyruvate (R01138, EC 2.7.1.40). Catalysed by pyruvate kinase: pykF, pykA.
- dADP <=> dAMP. ATP + dAMP <=> ADP + dADP (R01547, EC 2.7.4.3). Catalysed by adenylate kinase: adk.
- dAMP <=> Deoxyadenosine. dAMP + H2O <=> Deoxyadenosine + Orthophosphate (R02088, EC 3.1.3.5, 3.1.3.89). Catalysed by 5'-nucleotidase: FIV01_16160; 5'/3'-nucleotidase: surE; 5'-deoxynucleotidase: yfbR; 5'-nucleotidase / UDP-sugar diphosphatase: yfkN.
- Deoxyadenosine <=> Deoxyinosine. Deoxyadenosine + H2O <=> Deoxyinosine + Ammonia (R02556, EC 3.5.4.4). Catalysed by adenosine deaminase: FIV01_15860.
- Deoxyadenosine <=> Adenine. Deoxyadenosine + Orthophosphate <=> Adenine + 2-Deoxy-D-ribose 1-phosphate (R02557, EC 2.4.2.1). Catalysed by purine-nucleoside phosphorylase: deoD1, deoD2.
- ATP <=> dATP. ATP + Formate <=> dATP + CO2 + H2O (R11634, EC 1.1.98.6). Catalysed by ribonucleoside-triphosphate reductase (formate): nrdD.
- L-Methionine <=> L-Methionine S-oxide. L-Methionine + Thioredoxin disulfide + H2O <=> L-Methionine S-oxide + Thioredoxin (R02025, EC 1.8.4.14). Catalysed by L-methionine (R)-S-oxide reductase: msrC (FIV01_07105).
- Cob(I)yrinate a,c diamide <=> Adenosyl cobyrinate a,c diamide. Cob(I)yrinate a,c diamide + ATP <=> Adenosyl cobyrinate a,c diamide + Triphosphate (R05220, EC 2.5.1.17). Catalysed by cob(I)alamin adenosyltransferase: btuR.
- 1-(5'-Phosphoribosyl)-5-amino-4-imidazolecarboxamide <=> 5-Amino-4-imidazolecarboxyamide. 1-(5'-Phosphoribosyl)-5-amino-4-imidazolecarboxamide + Diphosphate <=> 5-Amino-4-imidazolecarboxyamide + 5-Phospho-alpha-D-ribose 1-diphosphate (R04378, EC 2.4.2.7). Catalysed by adenine phosphoribosyltransferase: apt, pyrE2.
- IMP <=> Inosine. ATP + Inosine <=> ADP + IMP (R01131, EC 2.7.1.73). Catalysed by inosine kinase: gsk1, gsk2.
- Hypoxanthine <=> Adenine. Adenine + H2O <=> Hypoxanthine + Ammonia (R01244, EC 3.5.4.2). Catalysed by adenine deaminase: FIV01_09725.
- Hypoxanthine <=> Deoxyinosine. Deoxyinosine + Orthophosphate <=> Hypoxanthine + 2-Deoxy-D-ribose 1-phosphate (R02748, EC 2.4.2.1). Catalysed by purine-nucleoside phosphorylase: deoD1, deoD2.
- IMP <=> Hypoxanthine. IMP + Diphosphate <=> Hypoxanthine + 5-Phospho-alpha-D-ribose 1-diphosphate (R01132, EC 2.4.2.8). Catalysed by hypoxanthine phosphoribosyltransferase: hpt.
- IMP <=> GMP. IMP + Ammonia + NADP+ <=> GMP + NADPH + H+ (R01134, EC 1.7.1.7). Catalysed by GMP reductase: guaC (FIV01_15080).
- Dimethylallyl diphosphate <=> tRNA containing 6-isopentenyladenosine. Dimethylallyl diphosphate + tRNA adenine <=> Diphosphate + tRNA containing 6-isopentenyladenosine (R01122, EC 2.5.1.75). Catalysed by tRNA dimethylallyltransferase: miaA (FIV01_01440).
- 3-Methyl-2-oxobutanoic acid <=> L-Valine. L-Valine + Pyruvate <=> 3-Methyl-2-oxobutanoic acid + L-Alanine (R01215, EC 2.6.1.66). Catalysed by valine--pyruvate aminotransferase: avtA (FIV01_00185); alanine-synthesizing transaminase: alaA.
- 3-Methyl-2-oxobutanoic acid <=> [Dihydrolipoyllysine-residue (2-methylpropanoyl)transferase] S-(2-methylpropanoyl)dihydrolipoyllysine. 3-Methyl-2-oxobutanoic acid + Enzyme N6-(lipoyl)lysine <=> [Dihydrolipoyllysine-residue (2-methylpropanoyl)transferase] S-(2-methylpropanoyl)dihydrolipoyllysine + CO2 (R01701, EC 1.2.4.4). Catalysed by 2-oxoisovalerate dehydrogenase E1 component subunit alpha: pdhA; 2-oxoisovalerate dehydrogenase E1 component subunit beta: pdhB.
- 2-Oxobutanoate <=> Propanoyl-CoA. 2-Oxobutanoate + CoA <=> Propanoyl-CoA + Formate (R06987, EC 2.3.1.54). Catalysed by formate C-acetyltransferase: pflB.
- 2-Oxobutanoate <=> 2-(alpha-Hydroxypropyl)thiamine diphosphate. 2-Oxobutanoate + Thiamin diphosphate <=> 2-(alpha-Hydroxypropyl)thiamine diphosphate + CO2 (R10996, EC 1.2.4.4). Catalysed by 2-oxoisovalerate dehydrogenase E1 component subunit alpha: pdhA; 2-oxoisovalerate dehydrogenase E1 component subunit beta: pdhB.
- 2-(alpha-Hydroxypropyl)thiamine diphosphate <=> Enzyme N6-(S-propyldihydrolipoyl)lysine. 2-(alpha-Hydroxypropyl)thiamine diphosphate + Enzyme N6-(lipoyl)lysine <=> Enzyme N6-(S-propyldihydrolipoyl)lysine + Thiamin diphosphate (R10997, EC 1.2.4.4). Catalysed by 2-oxoisovalerate dehydrogenase E1 component subunit alpha: pdhA; 2-oxoisovalerate dehydrogenase E1 component subunit beta: pdhB.
